# Cardiolipin Biosynthesis CL(14:1(11Z)/14:1(11Z)/16:1(11Z)/26:1(9Z)) (PW009422)

Organism: Saccharomyces cerevisiae S288C
Source: YMDB

## Proteins
Probable 1-acyl-sn-glycerol-3-phosphate acyltransferase (SLC1, YDL052C, P33333); Glycerol-3-phosphate O-acyltransferase 1 (GPT1, YBL011W, P32784); Glycerol-3-phosphate O-acyltransferase 2 (GPT2, YKR067W, P36148); Lysophospholipid acyltransferase (ALE1, YOR175C, Q08548); CDP-diacylglycerol--glycerol-3-phosphate 3-phosphatidyltransferase (PGS1, YCL004W, P25578); Phosphatidate cytidylyltransferase (CDS1, YBR029C, P38221); Cardiolipin synthase (CRD1, YDL142C, Q07560); Lipase 5 (TGL5, YOR081C, Q12043); Lipase 4 (TGL4, YKR089C, P36165); Phosphatidylglycerophosphatase GEP4, mitochondrial (GEP4, YHR100C, P38812); Taz1p (N1NWI7); Cld1p (N1P9W4); Mitochondrial distribution and morphology protein 35 (MDM35, YKL053C-A, O60200); Mitochondrial distribution and morphology protein 10 (MDM10, YAL010C, P18409); Maintenance of mitochondrial morphology protein 1 (MMM1, YLL006W, P41800); Mitochondrial distribution and morphology protein 34 (MDM34, YGL219C, P53083); Phosphatidate cytidylyltransferase, mitochondrial (TAM41, YGR046W, P53230); Protein UPS1, mitochondrial (UPS1, YLR193C, Q05776); Lysophosphatidic acid:oleoyl-CoA acyltransferase 1 (LOA1, YPR139C, Q06508); Mitochondrial distribution and morphology protein 12 (MDM12, YOL009C, Q92328)

## Metabolites
Coenzyme A; Glycerol 3-phosphate; Pyrophosphate; LPA(16:0/0:0); Cytidine triphosphate; Palmityl-CoA; Dihydroxyacetone phosphate; Cytidine monophosphate; NADPH; NADP; hexadec-2-enoyl-CoA; palmitoyl-CoA; hydron; water; phosphate; PA(16:0/16:1(9Z)); CL(14:1(11Z)/14:1(11Z)/16:1(11Z)/26:1(9Z)); 1-MLCL(0:0/16:0/16:0/16:0); 2-MLCL(16:0/16:0/16:0/0:0); CDP-DG(14:1(11Z)/14:1(11Z)); CDP-DG(16:1(11Z)/26:1(9Z)); PA(14:1(11Z)/14:1(11Z)); PGP(16:0/16:0); PG(16:0/16:0); Glycerone phosphate

## Reactions of these enzymes among the pathway's metabolites
1. PA(14:1(11Z)/14:1(11Z)) + Hydrogen Ion + Cytidine triphosphate => Pyrophosphate + CDP-DG(14:1(11Z)/14:1(11Z)); enzyme: Phosphatidate cytidylyltransferase (CDS1), Phosphatidate cytidylyltransferase, mitochondrial (TAM41)
2. CDP-DG(14:1(11Z)/14:1(11Z)) + Glycerol 3-phosphate => PGP(16:0/16:0) + Hydrogen Ion + Cytidine monophosphate; enzyme: CDP-diacylglycerol--glycerol-3-phosphate 3-phosphatidyltransferase (PGS1)
3. PGP(16:0/16:0) + water => phosphate + PG(16:0/16:0); enzyme: Phosphatidylglycerophosphatase GEP4, mitochondrial (GEP4)
4. PG(16:0/16:0) + CDP-DG(16:1(11Z)/26:1(9Z)) => Cytidine monophosphate + Hydrogen Ion + CL(14:1(11Z)/14:1(11Z)/16:1(11Z)/26:1(9Z)); enzyme: Cardiolipin synthase (CRD1)
5. CL(14:1(11Z)/14:1(11Z)/16:1(11Z)/26:1(9Z)) => 1-MLCL(0:0/16:0/16:0/16:0); enzyme: Cld1p (N1P9W4)
6. 2-MLCL(16:0/16:0/16:0/0:0) => CL(14:1(11Z)/14:1(11Z)/16:1(11Z)/26:1(9Z)); enzyme: Taz1p (N1NWI7)